SRR9275297.asm1 (Gibbons-Lab/2021_microbiome_course_data): Purine and Pyrimidine Biosynthesis
Organism: an organism or community that the file does not name
28 reactions and 32 genes.
The model file names no subsystems; reactions are grouped by the subsystem or pathway that their identifiers have in BiGG, VMH, KEGG or MetaCyc, so a group may be only a fragment of its pathway.

1. Adenylosuccinate synthase (ADSS), EC 6.3.4.4
   L-Aspartate + GTP + IMP → N6-(1,2-Dicarboxyethyl)-AMP + GDP + 2 H+ + Phosphate  (cytosol)
   Genes: k141_59_72
   Rhea 15753, 15754; KEGG R01135; MetaNetX MNXR95495

2. Adenylsuccinate lyase (ADSL1r), EC 4.3.2.2
   N6-(1,2-Dicarboxyethyl)-AMP ⇌ AMP + Fumarate  (cytosol)
   Genes: k141_31_189 or k141_34_49
   Rhea 16853, 16854; KEGG R01083; MetaNetX MNXR95493

3. Adenylosuccinate lyase (ADSL2r), EC 4.3.2.2
   (S)-2-[5-Amino-1-(5-phospho-D-ribosyl)imidazole-4-carboxamido]succinate ⇌ 5-Amino-1-(5-Phospho-D-ribosyl)imidazole-4-carboxamide + Fumarate  (cytosol)
   Genes: k141_31_189 or k141_34_49
   Rhea 23920, 23921; KEGG R04559; MetaNetX MNXR108966

4. Phosphoribosylaminoimidazolecarboxamide formyltransferase (AICART), EC 2.1.2.3
   10-Formyltetrahydrofolate + 5-Amino-1-(5-Phospho-D-ribosyl)imidazole-4-carboxamide ⇌ 5-Formamido-1-(5-phospho-D-ribosyl)imidazole-4-carboxamide + 5,6,7,8-Tetrahydrofolate  (cytosol)
   Genes: k141_47_15
   Rhea 22192, 22193; KEGG R04560; MetaNetX MNXR95639

5. IMP cyclohydrolase (IMPC), EC 2.1.2.3, 3.5.4.10
   H2O + IMP ⇌ 5-Formamido-1-(5-phospho-D-ribosyl)imidazole-4-carboxamide  (cytosol)
   Genes: k141_47_15
   Rhea 18445, 18446; KEGG R01127; MetaNetX MNXR100783

6. Phosphoribosylglycinamide formyltransferase (GARFT), EC 2.1.2.2
   10-Formyltetrahydrofolate + N1-(5-Phospho-D-ribosyl)glycinamide ⇌ N2-Formyl-N1-(5-phospho-D-ribosyl)glycinamide + H+ + 5,6,7,8-Tetrahydrofolate  (cytosol)
   Genes: k141_31_127 or k141_31_146
   Rhea 15053, 15054; KEGG R04325; MetaNetX MNXR99623

7. Phosphoribosylformylglycinamidine synthase (PRFGS), EC 6.3.5.3
   ATP + N2-Formyl-N1-(5-phospho-D-ribosyl)glycinamide + L-Glutamine + H2O → ADP + 2-(Formamido)-N1-(5-phospho-D-ribosyl)acetamidine + L-Glutamate + 2 H+ + Phosphate  (cytosol)
   Genes: k141_31_144
   Rhea 17129, 17130; MetaNetX MNXR138721

8. Phosphoribosylaminoimidazole synthase (PRAIS), EC 6.3.3.1
   ATP + 2-(Formamido)-N1-(5-phospho-D-ribosyl)acetamidine → ADP + 5-amino-1-(5-phospho-D-ribosyl)imidazole + H+ + Phosphate  (cytosol)
   Genes: k141_31_127 or k141_31_128
   Rhea 23032, 23033; MetaNetX MNXR138720

9. Phosphoribosylaminoimidazole carboxylase (AIRC2), EC 6.3.4.18
   5-amino-1-(5-phospho-D-ribosyl)imidazole + ATP + Bicarbonate → 5-phosphoribosyl-5-carboxyaminoimidazole + ADP + H+ + Phosphate  (cytosol)
   Genes: k141_31_120 or k141_31_121
   Rhea 19317, 19318; MetaNetX MNXR95644

10. Phosphoribosylaminoimidazole carboxylase (mutase rxn) (AIRC3), EC 5.4.99.18
   5-amino-1-(5-phospho-D-ribosyl)imidazole-4-carboxylate ⇌ 5-phosphoribosyl-5-carboxyaminoimidazole  (cytosol)
   Genes: k141_31_120
   Rhea 13193, 13194; KEGG R07405; MetaNetX MNXR95645

11. Fumarate dependent DHORD (DHORDfum), EC 1.3.98.1
   (S)-Dihydroorotate + Fumarate → Orotate + Succinate  (cytosol)
   Genes: k141_20_16
   Rhea 30059, 30060; KEGG R01867; MetaNetX MNXR97425

12. Orotate phosphoribosyltransferase (ORPT), EC 2.4.2.10
   Orotidine 5'-phosphate + Diphosphate ⇌ Orotate + 5-Phospho-alpha-D-ribose 1-diphosphate  (cytosol)
   Genes: k141_2_28 or k141_47_11
   Rhea 10380, 10381; KEGG R01870; MetaNetX MNXR102231

13. Glutamine phosphoribosyldiphosphate amidotransferase (GLUPRT), EC 2.4.2.14
   L-Glutamine + H2O + 5-Phospho-alpha-D-ribose 1-diphosphate → L-Glutamate + Diphosphate + 5-Phospho-beta-D-ribosylamine  (cytosol)
   Genes: k141_31_129
   Rhea 14905, 14906; KEGG R01072; MetaNetX MNXR100287

14. Phosphoribosylglycinamide synthase (PRAGSr), EC 6.3.4.13
   ATP + Glycine + 5-Phospho-beta-D-ribosylamine ⇌ ADP + N1-(5-Phospho-D-ribosyl)glycinamide + H+ + Phosphate  (cytosol)
   Genes: k141_31_127
   KEGG R04144; MetaNetX MNXR103139

15. GAR transformylase-T (GART), EC 2.1.2.-
   ATP + Formate + N1-(5-Phospho-D-ribosyl)glycinamide → ADP + N2-Formyl-N1-(5-phospho-D-ribosyl)glycinamide + H+ + Phosphate  (cytosol)
   Genes: k141_31_146
   Rhea 24829, 24830; KEGG R06974; MetaNetX MNXR100042

16. Aspartate carbamoyltransferase (ASPCT), EC 2.1.3.2
   L-Aspartate + Carbamoyl phosphate → N-Carbamoyl-L-aspartate + H+ + Phosphate  (cytosol)
   Genes: k141_23_58 or k141_2_22 or (k141_2_22 and k141_2_23)
   Rhea 20013, 20014; KEGG R01397; MetaNetX MNXR96080

17. Dihydroorotase (DHORTS), EC 3.5.2.3
   (S)-Dihydroorotate + H2O ⇌ N-Carbamoyl-L-aspartate + H+  (cytosol)
   Genes: k141_2_22 or k141_2_24
   Rhea 24296, 24297; KEGG R01993; MetaNetX MNXR97428

18. CTP synthase (glutamine) (CTPS2), EC 6.3.4.2
   ATP + L-Glutamine + H2O + UTP → ADP + CTP + L-Glutamate + 2 H+ + Phosphate  (cytosol)
   Genes: k141_32_27
   Rhea 26426, 26427; KEGG R00573; MetaNetX MNXR96945

19. Dihydoorotic acid dehydrogenase (quinone8) (DHORD2)
   (S)-Dihydroorotate + Ubiquinone-8 → Orotate + Ubiquinol-8  (cytosol)
   Genes: k141_20_16 or k141_2_27
   Rhea 28687, 28688; MetaNetX MNXR97418

20. Dihydroorotic acid (menaquinone-8) (DHORD5)
   (S)-Dihydroorotate + Menaquinone 8 → Menaquinol 8 + Orotate  (cytosol)
   Genes: k141_20_16 or k141_2_27 or (k141_2_26 and k141_2_27)
   Rhea 29199, 29200; MetaNetX MNXR97421

21. Dihydoorotic acid dehydrogenase  irreversible (DHORDi), EC 1.3.99.11
   (S)-Dihydroorotate + O2 → Hydrogen peroxide + Orotate  (cytosol)
   Genes: k141_2_26 and k141_2_27
   Rhea 15441, 15442; MetaNetX MNXR97426

22. IMP dehydrogenase (IMPD), EC 1.1.1.205
   H2O + IMP + NAD+ → H+ + NADH + Xanthosine 5'-phosphate  (cytosol)
   Genes: k141_14_101 or k141_27_28 or (k141_14_101 and k141_27_28)
   Rhea 11708, 11709; KEGG R01130; MetaNetX MNXR100830

23. GMP synthase (GMPS), EC 6.3.5.2
   ATP + Ammonium + Xanthosine 5'-phosphate → AMP + GMP + 2 H+ + Diphosphate  (cytosol)
   Genes: k141_15_16 or k141_32_121
   Rhea 18301, 18302; KEGG R01230; MetaNetX MNXR100383

24. Guanylate kinase  GMPdATP (GK2), EC 2.7.4.8
   DATP + GMP ⇌ DADP + GDP  (cytosol)
   Genes: k141_23_56
   MetaNetX MNXR100145

25. GMP synthase (GMPS2), EC 6.3.5.2
   ATP + L-Glutamine + H2O + Xanthosine 5'-phosphate → AMP + L-Glutamate + GMP + 2 H+ + Diphosphate  (cytosol)
   Genes: k141_15_16 or k141_32_121
   Rhea 11680, 11681; KEGG R01231; MetaNetX MNXR100384

26. Orotidine-5'-phosphate decarboxylase (OMPDC), EC 4.1.1.23
   H+ + Orotidine 5'-phosphate → CO2 + UMP  (cytosol)
   Genes: k141_2_25 or k141_2_28
   Rhea 11596, 11597; KEGG R00965; MetaNetX MNXR102190

27. Phosphoribosylaminoimidazolesuccinocarboxamide synthase (PRASCSi), EC 6.3.2.6
   5-amino-1-(5-phospho-D-ribosyl)imidazole-4-carboxylate + L-Aspartate + ATP → (S)-2-[5-Amino-1-(5-phospho-D-ribosyl)imidazole-4-carboxamido]succinate + ADP + H+ + Phosphate  (cytosol)
   Genes: k141_31_145
   Rhea 22628, 22629; KEGG R04591; MetaNetX MNXR108987

28. YUMP synthetase (YUMPS)
   Alpha-D-Ribose 5-phosphate + Uracil ⇌ H2O + Pseudouridine 5 phosphate  (cytosol)
   Genes: k141_31_64 or k141_47_18 or k141_51_1 or (k141_23_5 and k141_47_18)
   MetaNetX MNXR103310

Genes: k141_31_189, k141_34_49, k141_59_72, k141_47_15, k141_31_120, k141_31_121, k141_23_58, k141_2_22, k141_2_23, k141_32_27, k141_20_16, k141_2_27, k141_2_26, k141_2_24, k141_31_127, k141_31_146, k141_23_56, k141_31_129, k141_15_16, k141_32_121, k141_14_101, k141_27_28, k141_2_25, k141_2_28, k141_47_11, k141_31_128, k141_31_145, k141_31_144, k141_31_64, k141_47_18, k141_51_1, k141_23_5